One subsystem of RAW264_7_finalmodel (mabouelkheirdepauw/modelwithlactateandacetate), a genome-scale metabolic model of Mus musculus: 3 reactions and 2 genes.

1. Adenine phosphoribosyltransferase, EC 2.4.2.7, 2.4.2.8
   Adenine + 5-Phospho-alpha-D-ribose 1-diphosphate → AMP + Diphosphate  (cytoplasm)
   Genes: Aprt

2. Guanine phosphoribosyltransferase, EC 2.4.2.22, 2.4.2.7, 2.4.2.8
   Guanine + 5-Phospho-alpha-D-ribose 1-diphosphate → GMP + Diphosphate  (cytoplasm)
   Genes: Hprt1

3. Hypoxanthine phosphoribosyltransferase (Hypoxanthine), EC 2.4.2.8
   Hypoxanthine + 5-Phospho-alpha-D-ribose 1-diphosphate → IMP + Diphosphate  (cytoplasm)
   Genes: Hprt1

Genes: Aprt, Hprt1

Subsystem: Salvage Pathway